Genome-scale model of Yarrowia lipolytica W29 (Wheeldon-Lab/iyali26_gem): Pyruvate metabolism
Organism: Yarrowia lipolytica
14 reactions and 16 genes.

reaction | equation | compartment | EC | gene rule | PMID
R82: acetyl-CoA C-acetyltransferase | 2 acetyl-CoA <-> coenzyme A + acetoacetyl-CoA | cytoplasm | 2.3.1.9 | YALI1_B11532g | -
R83: acetyl-CoA C-acetyltransferase | 2 acetyl-CoA <-> coenzyme A + acetoacetyl-CoA | mitochondria | 2.3.1.9 | YALI1_E13899g | -
R89: acetyl-CoA hydrolase | H2O + acetyl-CoA -> H+_p+1 + coenzyme A + acetate | mitochondria | 3.1.2.1 | YALI1_E36437g | -
R406: hydroxyacylglutathione hydrolase | H2O + (R)-S-lactoylglutathione -> (R)-lactate + H+_p+1 + glutathione | mitochondria | 3.1.2.6 | YALI1_D08946g | -
R2: (R)-lactate:ferricytochrome-c 2-oxidoreductase | 2 ferricytochrome c + (R)-lactate -> 2 ferrocytochrome c + pyruvate + 2 H+_p+1 | mitochondria | 1.1.2.4 | YALI1_E03870g and YALI1_D11769g | -
R538: malic enzyme (NADP) | NAD + (S)-malate -> pyruvate + NADH + carbon dioxide | mitochondria | 1.1.1.38 | YALI1_E22303g | -
R2086: (S)-Lactate:ferricytochrome-c 2-oxidoreductase | 2 ferricytochrome c + (S)-lactate -> 2 ferrocytochrome c + pyruvate + 2 H+_p+1 | mitochondria | 1.1.2.3 | YALI1_E25400g | -
R1: (R)-lactate:ferricytochrome-c 2-oxidoreductase | (R)-lactate [cytoplasm] + 2 ferricytochrome c [mitochondria] -> 2 ferrocytochrome c [mitochondria] + pyruvate [cytoplasm] + 2 H+_p+1 [cytoplasm] | several | 1.1.2.4 | (YALI1_D11769g and YALI1_E03870g) or YALI1_C08548g | -
R510: L-lactaldehyde:NADP+ 1-oxidoreductase | H+_p+1 + NADPH + methylglyoxal -> NADP(+) + (S)-lactaldehyde | cytoplasm | 1.2.1.49 | YALI1_D09870g or YALI1_D09034g or YALI1_D15398g or YALI1_F12666g or YALI1_F32287g | -
R517: lactaldehyde dehydrogenase | H2O + NAD + (S)-lactaldehyde -> (S)-lactate + 2 H+_p+1 + NADH | cytoplasm | 1.2.1.22 | - | -
R691: pyruvate decarboxylase | pyruvate + H+_p+1 -> carbon dioxide + acetaldehyde | cytoplasm | 4.1.1.1 | YALI1_D12832g | -
R3: (S)-lactate:ferricytochrome-c 2-oxidoreductase | 2 ferricytochrome c [mitochondria] + (S)-lactate [cytoplasm] -> 2 ferrocytochrome c [mitochondria] + pyruvate [cytoplasm] + 2 H+_p+1 [mitochondria] | several | 1.1.2.3, 1.1.2.4 | YALI1_E03870g and YALI1_D11769g | -
R405: hydroxyacylglutathione hydrolase | H2O + (R)-S-lactoylglutathione -> (R)-lactate + H+_p+1 + glutathione | cytoplasm | 3.1.2.6 | YALI1_D08946g | -
R518: lactoylglutathione lyase | methylglyoxal + glutathione -> (R)-S-lactoylglutathione | cytoplasm | 4.4.1.5 | COBRAProtein473 | -

Genes: YALI1_D11769g, YALI1_E03870g, YALI1_C08548g, YALI1_B11532g, YALI1_E13899g, YALI1_E36437g, YALI1_D08946g, YALI1_D09870g, YALI1_D09034g, YALI1_D15398g, YALI1_F12666g, YALI1_F32287g, COBRAProtein473, YALI1_E22303g, YALI1_D12832g, YALI1_E25400g